Methionine and cysteine metabolism in Escherichia coli KTE53
Subsystem of AGORA2 Escherichia coli KTE53, a genome-scale metabolic model of Escherichia coli KTE53, version 2.01. It holds 30 reactions and 46 genes.

reaction | equation | compartment | EC | gene rule | PMID
HSST: homoserine O-succinyltransferase | L-homoserine + Succinyl-CoA → CoA + O-Succinyl-L-homoserine | cytosol | 2.3.1.46 | 1182660.3.4.peg or 1182660.3.4240.peg | -
SHSL1r: O-succinylhomoserine lyase reversible | L-cysteine + O-Succinyl-L-homoserine ⇌ L-cystathionine + H+ + Succinate | cytosol | 4.2.99.9 | WP_000197205.1 or A1SE_RS19850 | -
CYSTL: cystathionine b-lyase | L-cystathionine + H2O → L-homocysteine + Ammonium + Pyruvate | cytosol | 4.4.1.8 | 1182660.3.3962_18.peg | -
AHC: Adenosylhomocysteinase | S-Adenosyl-L-homocysteine + H2O ⇌ Adenosine + L-homocysteine | cytosol | 3.3.1.1 | WP_000891621.1 or WP_001007140.1 or A1SE_RS20420 | -
CYSTS: Cystathionine Beta-Synthase | L-homocysteine + L-serine → L-cystathionine + H2O | cytosol | 4.2.1.22 | 1182660.3.3142_5.peg or 1182660.3.3148_5.peg | -
METS: Methionine Synthase | 5-Methyltetrahydrofolate + L-homocysteine → H+ + L-methionine + 5,6,7,8-Tetrahydrofolate | cytosol | 2.1.1.13 | 1182660.3.10.peg | -
METAT: Methionine Adenosyltransferase | ATP + H2O + L-methionine → S-Adenosyl-L-methionine + phosphate + Diphosphate | cytosol | 2.5.1.6 | A1SE_RS05130 or A1SE_RS27515 | -
5MTHCYST: Methyltransferase | 5 Methyltetrahydropteroyltri L glutamate + S-Adenosyl-L-homocysteine + H+ ⇌ S-Adenosyl-L-methionine + Tetrahydropteroyltri L glutamate | cytosol | 2.1.1.- | A1SE_RS20485 or WP_000153937.1 | -
AMETCMT: S-adenosyl-L-methionine:(S)-coclaurine-N-methyltransferase | S-Adenosyl-L-methionine + (S)-Coclaurine ⇌ S-Adenosyl-L-homocysteine + H+ + (S)-N-Methylcoclaurine | cytosol | - | A1SE_RS12510 or WP_001286540.1 | -
AHCYSNS_r: S-adenosylhomocysteine nucleosidase reversible | S-Adenosyl-L-homocysteine + H2O ⇌ Adenine + S-Ribosyl-L-homocysteine | cytosol | 3.2.2.9 | A1SE_RS21025 and A1SE_RS21025 | -
RHCCE: S-ribosylhomocysteine cleavage enzyme | S-Ribosyl-L-homocysteine → 4,5-dihydroxy-2,3-pentanedione + L-homocysteine | cytosol | 4.4.1.21 | WP_001130208.1 or A1SE_RS06410 | -
MTHPTGHM: 5 methyltetrahydropteroyltriglutamate homocysteine S methyltransferase | 5 Methyltetrahydropteroyltri L glutamate + L-homocysteine → L-methionine + Tetrahydropteroyltri L glutamate | cytosol | 2.1.1.14 | 1182660.3.4865_18.peg | -
METGL: methionine g lyase | H2O + L-methionine → 2-Oxobutanoate + Methanethiol + Ammonium | cytosol | 4.4.1.11 | A1SE_RS10455 | -
SHSL4r: O-succinylhomoserine lyase (elimination), reversible | H2O + O-Succinyl-L-homoserine ⇌ 2-Oxobutanoate + H+ + Ammonium + Succinate | cytosol | 4.2.99.9 | A1SE_RS19850 or WP_000197205.1 | -
METML: L-methionine methanethiol-lyase | L-methionine ⇌ 2-Aminobut-2-enoate + Methanethiol | cytosol | - | A1SE_RS10455 | -
METSOXR1r: L-methionine-S-oxide reductase, reversible | L-Methionine Sulfoxide + Reduced thioredoxin ⇌ H2O + L-methionine + Oxidized thioredoxin | cytosol | 1.8.4.13, 1.8.4.14 | A1SE_RS22735 | -
CYSS3r: cysteine synthase (Thiosulfate) | O-Acetyl-L-serine + Reduced thioredoxin + thiosulfate(2-) ⇌ Acetate + L-cysteine + H+ + Sulfite + Oxidized thioredoxin | cytosol | 2.5.1.47 | A1SE_RS07700 | -
CYSDS: Cysteine Desulfhydrase | L-cysteine + H2O → Hydrogen sulfide + Ammonium + Pyruvate | cytosol | 4.4.1.1 | WP_001314161.1 or A1SE_RS03985 | -
CYSS: cysteine synthase | O-Acetyl-L-serine + Hydrogen sulfide → Acetate + L-cysteine + H+ | cytosol | 2.5.1.47 | 1182660.3.3142_5.peg or 1182660.3.3148_5.peg | -
CYSTA: Cysteine Transaminase | 2-Oxoglutarate + L-cysteine ⇌ L-glutamate + 3-mercaptopyruvate | cytosol | 2.6.1.1, 2.6.1.3 | WP_000612049.1 | -
UNK3: 2-keto-4-methylthiobutyrate transamination | 2-keto-4-methylthiobutyrate + L-glutamate → 2-Oxoglutarate + L-methionine | cytosol | 2.6.1.5, 2.6.1.57 | A1SE_RS17840 | -
HMR_6515: 3-Mercaptopyruvate:Cyanide Sulfurtransferase | 3-mercaptopyruvate + Sulfite → Pyruvate + thiosulfate(2-) | cytosol | 2.8.1.2 | WP_000951218.1 or A1SE_RS16805 | -
SLBSL: 3-sulfolactate bisulfite-lyase | 3-Sulfolactate ⇌ H+ + Pyruvate + Sulfite | cytosol | - | WP_001237802.1 or A1SE_RS11740 | -
MCLOR: 3-Mercaptolactate:NAD+ Oxidoreductase | 3-Mercaptolactate + NAD+ ⇌ H+ + 3-mercaptopyruvate + NADH | cytosol | 1.1.1.27 | A1SE_RS00950 or A1SE_RS04605 | -
MCPST: 3-Mercaptopyruvate Sulfurtransferase | hydrogen cyanide + 3-mercaptopyruvate → H+ + Pyruvate + thiocyanate | cytosol | 2.8.1.2 | A1SE_RS16805 or WP_000951218.1 | -
METB1: O-Acetyl-L-homoserine succinate-lyase (adding cysteine) | O-Acetyl-L-homoserine + L-cysteine → Acetate + L-cystathionine + H+ | cytosol | 2.5.1.48 | 1182660.3.4997.peg | -
AMTH3A3CPT: S-adenosyl-L-methionine:S-adenosyl-L-methionine 3-amino-3-carboxypropyltransferase | 3 S-Adenosyl-L-methionine ⇌ 3 5-Methylthioadenosine + 4 H+ + Nicotianamine | cytosol | - | A1SE_RS07700 | -
RE3009C | Phosphoadenosine phosphosulfate + Reduced thioredoxin → 2 H+ + adenosine 3,5-bismonophosphate(4-) + Sulfite + Oxidized thioredoxin | cytosol | - | (unknown gene and A1SE_RS06055) or (WP_000213028.1 or WP_000534660.1 or WP_000526507.1) | -
SERATi: Serine acetyltransferase (EC 2.3.1.30) | Acetyl-CoA + L-serine → O-Acetyl-L-serine + CoA | cytosol | 2.3.1.30 | 1182660.3.4603_1.peg or 1182660.3.794_4.peg | -
r0060: L-Serine Ammonia-Lyase Ec:4.3.1.17 | L-serine → Ammonium + Pyruvate | cytosol | 4.3.1.17 | WP_000624295.1 or WP_000622140.1 or ((A1SE_RS05880 or A1SE_RS10960 or A1SE_RS03410) and (A1SE_RS03410 or A1SE_RS05880 or A1SE_RS10960)) | -